Galactose metabolism in Dehalococcoides mccartyi BTF08
Subsystem of Path2Models BMID000000142078, a genome-scale metabolic model of Dehalococcoides mccartyi BTF08. It holds 7 reactions and 3 genes.
The model assigns no subsystems; reactions are grouped by the KEGG pathway of their KEGG reaction, so a group may be only a fragment of its pathway. Arrows are two-way because the pipeline did not curate directions.

reaction | equation | compartment | EC | gene rule | PMID
MNXR14890_i: ATP:alpha-D-glucose 6-phosphotransferase | H(+) + alpha-D-glucose 6-phosphate(2-) + ADP ⇌ ATP + alpha-D-glucose | intracellular | 2.7.1.1, 2.7.1.2 | btf_47 | -
MNXR14892_i: alpha-D-Glucose 6-phosphate phosphohydrolase | H2O + alpha-D-glucose 6-phosphate(2-) ⇌ phosphate + alpha-D-glucose | intracellular | 3.1.3.9 | btf_47 | -
MNXR4173_i: ATP:D-tagatose-6-phosphate 1-phosphotransferase | H(+) + D-tagatose 1,6-bisphosphate + ADP ⇌ ATP + D-tagatofuranose 6-phosphate(2-) | intracellular | 2.7.1.11, 2.7.1.144, 2.7.1.145, 2.7.1.56 | btf_1224 | -
MNXR59463_i: CTP:D-Tagatose 6-phosphate 1-phosphotransferase | 2 H(+) + D-tagatose 1,6-bisphosphate + CDP ⇌ CTP(3-) + D-tagatofuranose 6-phosphate(2-) | intracellular | 2.7.1.11 | btf_1224 | -
MNXR59464_i: UTP:D-Tagatose 6-phosphate 1-phosphotransferase | 2 H(+) + D-tagatose 1,6-bisphosphate + UDP ⇌ UTP (3-) + D-tagatofuranose 6-phosphate(2-) | intracellular | 2.7.1.11 | btf_1224 | -
MNXR59465_i: ITP:D-Tagatose 6-phosphate 1-phosphotransferase | 2 H(+) + D-tagatose 1,6-bisphosphate + IDP ⇌ ITP(3-) + D-tagatofuranose 6-phosphate(2-) | intracellular | 2.7.1.11 | btf_1224 | -
MNXR5031_i: D-tagatose 1,6-bisphosphate D-glyceraldehyde-3-phosphate-lyase (glycerone-phosphate-forming) | D-tagatose 1,6-bisphosphate ⇌ D-glyceraldehyde 3-phosphate + glycerone phosphate | intracellular | 4.1.2.40 | btf_1223 | -